output_orthofinder_from_HS (PaulineGHG/aucomana): fatty acid salvage
Organism: an organism or community that the file does not name
3 reactions and 4 genes.

1. fatty oxidation complex, alpha subunit FadJ (RXN-13616)
   (2E)-dec-2-enoyl-CoA + H2O -> (S)-3-hydroxydecanoyl-CoA  (cytosol)
   Genes: (EC042_4224) or (EC042_2581)

2. fatty oxidation complex, alpha subunit FadJ (RXN-12490)
   (S)-3-hydroxydecanoyl-CoA + NAD+ -> 3-oxodecanoyl-CoA + NADH + H+  (cytosol)
   Genes: (EC042_4224) or (EC042_2581)

3. acetyl-CoA C-acyltransferase FadI (RXN-13617)
   3-oxodecanoyl-CoA + CoA -> octanoyl-CoA + acetyl-CoA  (cytosol)
   Genes: (EC042_4223) or (EC042_2582)